One subsystem of GintestinalisAssemblageBGS_B (maureencarey/paradigm), a genome-scale metabolic model of an organism or community that the file does not name: 3 reactions.
The model file names no subsystems; reactions are grouped by the subsystem or pathway that their identifiers have in BiGG, VMH, KEGG or MetaCyc, so a group may be only a fragment of its pathway.

1. Glutathione peridoxase, EC 1.11.1.9
   2 Reduced glutathione + Hydrogen peroxide -> Oxidized glutathione + 2 H2O  (cytoplasm)
   Rhea 16836, 16834; KEGG R00274; MetaNetX MNXR100446

2. Glutathione peroxidase, EC 1.11.1.9
   2 Reduced glutathione + Hydrogen peroxide -> Oxidized glutathione + 2 H2O  (extracellular)
   Rhea 16836, 16834; KEGG R00274; MetaNetX MNXR100446

3. Glutathione hydralase (periplasmic), EC 3.4.19.13
   Reduced glutathione + H2O -> Cys Gly + L-Glutamate  (cytoplasm)
   Rhea 28810, 28807; KEGG R00494; MetaNetX MNXR100136

Subsystem: Glutathione metabolism